The Consensus Genome-Scale Metabolic Model of Kluyveromyces marxianus (LabFisUFV/KmarxianusEthanol): Transport reactions (facilitated diffusion) (part 17 of 23)
Organism: Kluyveromyces marxianus
4534 reactions and 113 genes.

- H+ [extracellular] + L-serine [extracellular] + 6.78062 prot_W0T3S0 [cytoplasm] => H+ [cytoplasm] + L-serine [cytoplasm]. symport: H+, L-serine [e]=>[c], encoded by GNP1.
- H+ [extracellular] + L-serine [cytoplasm] + 1.87053 prot_W0T9S1 [cytoplasm] => H+ [cytoplasm] + L-serine [extracellular]. antiport: H+ vs L-serine [e]<=>[c] (reversible), encoded by MUP1.
- H+ [extracellular] + L-serine [extracellular] + 62.5856 prot_W0TG91 [cytoplasm] => H+ [cytoplasm] + L-serine [cytoplasm]. symport: H+, L-serine [e]=>[c], encoded by HIP1.
- H+ [extracellular] + L-serine [cytoplasm] + 2.92232 prot_W0T8K7 [cytoplasm] => H+ [cytoplasm] + L-serine [extracellular]. antiport: H+ vs L-serine [e]<=>[c] (reversible), encoded by MUP1.
- H+ [extracellular] + L-serine [extracellular] + 7.11375 prot_W0TCJ0 [cytoplasm] => H+ [cytoplasm] + L-serine [cytoplasm]. symport: H+, L-serine [e]=>[c], encoded by HNM1.
- H+ [extracellular] + L-serine [cytoplasm] + 7.62684 prot_W0TGF6 [cytoplasm] => H+ [cytoplasm] + L-serine [extracellular]. antiport: H+ vs L-serine [e]<=>[c] (reversible), encoded by MUP3.
- H+ [extracellular] + L-serine [extracellular] + 7.71185 prot_W0T6K7 [cytoplasm] => H+ [cytoplasm] + L-serine [cytoplasm]. symport: H+, L-serine [e]=>[c], encoded by LYP1.
- H+ [extracellular] + L-serine [cytoplasm] + 12.0218 prot_W0TDL3 [cytoplasm] => H+ [cytoplasm] + L-serine [extracellular]. antiport: H+ vs L-serine [e]<=>[c] (reversible), encoded by SAM3.
- H+ [extracellular] + L-serine [extracellular] + 2.92232 prot_W0T8K7 [cytoplasm] => H+ [cytoplasm] + L-serine [cytoplasm]. symport: H+, L-serine [e]=>[c], encoded by MUP1.
- L-serine [cytoplasm] + L-threonine [extracellular] + 0.98337 prot_W0T9S1 [cytoplasm] => L-serine [extracellular] + L-threonine [cytoplasm]. antiport: L-serine vs L-threonine [e]<=>[c], encoded by MUP1.
- H+ [extracellular] + L-serine [extracellular] + 2.79241 prot_W0TEJ5 [cytoplasm] => H+ [cytoplasm] + L-serine [cytoplasm]. symport: H+, L-serine [e]=>[c], encoded by AGP2.
- H+ [extracellular] + L-serine [extracellular] + 7.62684 prot_W0TGF6 [cytoplasm] => H+ [cytoplasm] + L-serine [cytoplasm]. symport: H+, L-serine [e]=>[c], encoded by MUP3.
- H+ [extracellular] + L-serine [extracellular] + 4.15807 prot_W0T6T5 [cytoplasm] => H+ [cytoplasm] + L-serine [cytoplasm]. symport: H+, L-serine [e]=>[c], encoded by PUT4.
- H+ [extracellular] + L-serine [extracellular] + 11.7618 prot_W0TD04 [cytoplasm] => H+ [cytoplasm] + L-serine [cytoplasm]. symport: H+, L-serine [e]=>[c], encoded by PUT4.
- H+ [extracellular] + L-serine [extracellular] + 12.0218 prot_W0TDL3 [cytoplasm] => H+ [cytoplasm] + L-serine [cytoplasm]. symport: H+, L-serine [e]=>[c], encoded by SAM3.
- H+ [extracellular] + L-serine [extracellular] + 9.14851 prot_W0T7P4 [cytoplasm] => H+ [cytoplasm] + L-serine [cytoplasm]. symport: H+, L-serine [e]=>[c], encoded by SSY1.
- H+ [extracellular] + L-serine [extracellular] + 2.20403 prot_W0TEB7 [cytoplasm] => H+ [cytoplasm] + L-serine [cytoplasm]. symport: H+, L-serine [e]=>[c], encoded by SSY1.
- H+ [extracellular] + L-serine [extracellular] + 1.58596 prot_W0T7S5 [cytoplasm] => H+ [cytoplasm] + L-serine [cytoplasm]. symport: H+, L-serine [e]=>[c], encoded by TAT2.
- H+ [extracellular] + L-serine [extracellular] + 0.659575 prot_W0T4N3 [cytoplasm] => H+ [cytoplasm] + L-serine [cytoplasm]. symport: H+, L-serine [e]=>[c], encoded by TPO5.
- H+ [extracellular] + L-serine [extracellular] + 5.35533 prot_W0TF18 [cytoplasm] => H+ [cytoplasm] + L-serine [cytoplasm]. symport: H+, L-serine [e]=>[c], encoded by UGA4.
- H+ [extracellular] + L-serine [extracellular] + 0.898302 prot_W0TFC5 [cytoplasm] => H+ [cytoplasm] + L-serine [cytoplasm]. symport: H+, L-serine [e]=>[c], encoded by UGA4.
- H+ [extracellular] + L-serine [extracellular] + 1.09264 prot_W0T6K2 [cytoplasm] => H+ [cytoplasm] + L-serine [cytoplasm]. symport: H+, L-serine [e]=>[c], encoded by AVT2.
- H+ [extracellular] + L-serine [extracellular] + 6.44229 prot_W0TGZ3 [cytoplasm] => H+ [cytoplasm] + L-serine [cytoplasm]. symport: H+, L-serine [e]=>[c], encoded by UGA4.
- H+ [extracellular] + L-serine [extracellular] + 6.36298 prot_W0TFM9 [cytoplasm] => H+ [cytoplasm] + L-serine [cytoplasm]. symport: H+, L-serine [e]=>[c], encoded by mtr.
- H+ [extracellular] + L-serine [extracellular] + 11.4781 prot_W0TF62 [cytoplasm] => H+ [cytoplasm] + L-serine [cytoplasm]. symport: H+, L-serine [e]=>[c], encoded by AVT3.
- H+ [extracellular] + L-serine [extracellular] + 3.52251 prot_W0TK55 [cytoplasm] => H+ [cytoplasm] + L-serine [cytoplasm]. symport: H+, L-serine [e]=>[c], encoded by AVT4.
- H+ [extracellular] + L-serine [extracellular] + 2.38853 prot_W0TF65 [cytoplasm] => H+ [cytoplasm] + L-serine [cytoplasm]. symport: H+, L-serine [e]=>[c], encoded by AVT6.
- H+ [extracellular] + L-serine [extracellular] + 1.64845 prot_W0THA1 [cytoplasm] => H+ [cytoplasm] + L-serine [cytoplasm]. symport: H+, L-serine [e]=>[c], encoded by AVT7.
- H+ [extracellular] + L-serine [extracellular] + 5.31077 prot_W0T933 [cytoplasm] => H+ [cytoplasm] + L-serine [cytoplasm]. symport: H+, L-serine [e]=>[c], encoded by BAP3.
- H+ [extracellular] + L-serine [extracellular] + 3.98695 prot_W0T241 [cytoplasm] => H+ [cytoplasm] + L-serine [cytoplasm]. symport: H+, L-serine [e]=>[c], encoded by BIO5.
- H+ [cytoplasm] + L-serine [extracellular] + 5.31077 prot_W0T933 [cytoplasm] => H+ [extracellular] + L-serine [cytoplasm]. antiport: H+ vs L-serine [e]<=>[c], encoded by BAP3.
- H+ [cytoplasm] + L-serine [extracellular] + 1.58596 prot_W0T7S5 [cytoplasm] => H+ [extracellular] + L-serine [cytoplasm]. antiport: H+ vs L-serine [e]<=>[c], encoded by TAT2.
- H+ [cytoplasm] + L-serine [extracellular] + 10.9629 prot_W0TDE1 [cytoplasm] => H+ [extracellular] + L-serine [cytoplasm]. antiport: H+ vs L-serine [e]<=>[c], encoded by DIP5.
- H+ [cytoplasm] + L-serine [extracellular] + 2.90407 prot_W0T5C5 [cytoplasm] => H+ [extracellular] + L-serine [cytoplasm]. antiport: H+ vs L-serine [e]<=>[c], encoded by GAP1.
- H+ [cytoplasm] + L-serine [extracellular] + 6.78062 prot_W0T3S0 [cytoplasm] => H+ [extracellular] + L-serine [cytoplasm]. antiport: H+ vs L-serine [e]<=>[c], encoded by GNP1.
- H+ [cytoplasm] + L-serine [extracellular] + 62.5856 prot_W0TG91 [cytoplasm] => H+ [extracellular] + L-serine [cytoplasm]. antiport: H+ vs L-serine [e]<=>[c], encoded by HIP1.
- H+ [cytoplasm] + L-serine [extracellular] + 1.87053 prot_W0T9S1 [cytoplasm] => H+ [extracellular] + L-serine [cytoplasm]. antiport: H+ vs L-serine [e]<=>[c], encoded by MUP1.
- H+ [cytoplasm] + L-serine [extracellular] + 2.92232 prot_W0T8K7 [cytoplasm] => H+ [extracellular] + L-serine [cytoplasm]. antiport: H+ vs L-serine [e]<=>[c], encoded by MUP1.
- H+ [cytoplasm] + L-serine [extracellular] + 7.62684 prot_W0TGF6 [cytoplasm] => H+ [extracellular] + L-serine [cytoplasm]. antiport: H+ vs L-serine [e]<=>[c], encoded by MUP3.
- H+ [cytoplasm] + L-serine [extracellular] + 12.0218 prot_W0TDL3 [cytoplasm] => H+ [extracellular] + L-serine [cytoplasm]. antiport: H+ vs L-serine [e]<=>[c], encoded by SAM3.
- L-serine [extracellular] + L-threonine [cytoplasm] + 0.98337 prot_W0T9S1 [cytoplasm] => L-serine [cytoplasm] + L-threonine [extracellular]. antiport: L-serine vs L-threonine [e]<=>[c] (reversible), encoded by MUP1.
- H+ [extracellular] + L-threonine [extracellular] + 1.51481 prot_W0TF03 [cytoplasm] => H+ [cytoplasm] + L-threonine [cytoplasm]. symport: H+, L-threonine [e]=>[c], encoded by AGP1.
- H+ [mitochondrion] + L-threonine [cytoplasm] + 0.882271 prot_W0TGJ9 [cytoplasm] => H+ [cytoplasm] + L-threonine [mitochondrion]. antiport: H+ vs L-threonine [c]<=>[m], encoded by AQR1.
- H+ [cytoplasm] + L-threonine [mitochondrion] + 0.882271 prot_W0TGJ9 [cytoplasm] => H+ [mitochondrion] + L-threonine [cytoplasm]. antiport: H+ vs L-threonine [c]<=>[m] (reversible), encoded by AQR1.
- H+ [mitochondrion] + L-threonine [cytoplasm] => H+ [cytoplasm] + L-threonine [mitochondrion]. antiport: H+ vs L-threonine [c]<=>[m], encoded by KLMA_30001.
- H+ [cytoplasm] + L-threonine [mitochondrion] => H+ [mitochondrion] + L-threonine [cytoplasm]. antiport: H+ vs L-threonine [c]<=>[m] (reversible), encoded by KLMA_30001.
- H+ [mitochondrion] + L-threonine [cytoplasm] => H+ [cytoplasm] + L-threonine [mitochondrion]. antiport: H+ vs L-threonine [c]<=>[m], encoded by KLMA_50001.
- H+ [cytoplasm] + L-threonine [mitochondrion] => H+ [mitochondrion] + L-threonine [cytoplasm]. antiport: H+ vs L-threonine [c]<=>[m] (reversible), encoded by KLMA_50001.
- H+ [mitochondrion] + L-threonine [cytoplasm] + 10.3896 prot_W0TDU6 [cytoplasm] => H+ [cytoplasm] + L-threonine [mitochondrion]. antiport: H+ vs L-threonine [c]<=>[m], encoded by KLMA_50327.
- H+ [cytoplasm] + L-threonine [mitochondrion] + 10.3896 prot_W0TDU6 [cytoplasm] => H+ [mitochondrion] + L-threonine [cytoplasm]. antiport: H+ vs L-threonine [c]<=>[m] (reversible), encoded by KLMA_50327.
- H+ [mitochondrion] + L-threonine [cytoplasm] + 10.9349 prot_A0A1L7LME2 [cytoplasm] => H+ [cytoplasm] + L-threonine [mitochondrion]. antiport: H+ vs L-threonine [c]<=>[m], encoded by KLMA_60558.
- H+ [cytoplasm] + L-threonine [mitochondrion] + 10.9349 prot_A0A1L7LME2 [cytoplasm] => H+ [mitochondrion] + L-threonine [cytoplasm]. antiport: H+ vs L-threonine [c]<=>[m] (reversible), encoded by KLMA_60558.
- H+ [mitochondrion] + L-threonine [cytoplasm] + 11.793 prot_W0TIA2 [cytoplasm] => H+ [cytoplasm] + L-threonine [mitochondrion]. antiport: H+ vs L-threonine [c]<=>[m], encoded by KLMA_70001.
- H+ [cytoplasm] + L-threonine [mitochondrion] + 11.793 prot_W0TIA2 [cytoplasm] => H+ [mitochondrion] + L-threonine [cytoplasm]. antiport: H+ vs L-threonine [c]<=>[m] (reversible), encoded by KLMA_70001.
- H+ [mitochondrion] + L-threonine [cytoplasm] + 0.98337 prot_W0T9S1 [cytoplasm] => H+ [cytoplasm] + L-threonine [mitochondrion]. antiport: H+ vs L-threonine [c]<=>[m], encoded by MUP1.
- H+ [cytoplasm] + L-threonine [mitochondrion] + 0.98337 prot_W0T9S1 [cytoplasm] => H+ [mitochondrion] + L-threonine [cytoplasm]. antiport: H+ vs L-threonine [c]<=>[m] (reversible), encoded by MUP1.
- H+ [mitochondrion] + L-threonine [cytoplasm] + 2.4945 prot_W0T8K7 [cytoplasm] => H+ [cytoplasm] + L-threonine [mitochondrion]. antiport: H+ vs L-threonine [c]<=>[m], encoded by MUP1.
- H+ [cytoplasm] + L-threonine [mitochondrion] + 2.4945 prot_W0T8K7 [cytoplasm] => H+ [mitochondrion] + L-threonine [cytoplasm]. antiport: H+ vs L-threonine [c]<=>[m] (reversible), encoded by MUP1.
- H+ [mitochondrion] + L-threonine [cytoplasm] + 32.2972 prot_W0TGF6 [cytoplasm] => H+ [cytoplasm] + L-threonine [mitochondrion]. antiport: H+ vs L-threonine [c]<=>[m], encoded by MUP3.
- H+ [cytoplasm] + L-threonine [mitochondrion] + 32.2972 prot_W0TGF6 [cytoplasm] => H+ [mitochondrion] + L-threonine [cytoplasm]. antiport: H+ vs L-threonine [c]<=>[m] (reversible), encoded by MUP3.
- H+ [mitochondrion] + L-threonine [cytoplasm] + 104.797 prot_W0TB88 [cytoplasm] => H+ [cytoplasm] + L-threonine [mitochondrion]. antiport: H+ vs L-threonine [c]<=>[m], encoded by QDR3.
- H+ [cytoplasm] + L-threonine [mitochondrion] + 104.797 prot_W0TB88 [cytoplasm] => H+ [mitochondrion] + L-threonine [cytoplasm]. antiport: H+ vs L-threonine [c]<=>[m] (reversible), encoded by QDR3.
- H+ [mitochondrion] + L-threonine [cytoplasm] + 0.926215 prot_W0T9S7 [cytoplasm] => H+ [cytoplasm] + L-threonine [mitochondrion]. antiport: H+ vs L-threonine [c]<=>[m], encoded by SIT1.
- H+ [cytoplasm] + L-threonine [mitochondrion] + 0.926215 prot_W0T9S7 [cytoplasm] => H+ [mitochondrion] + L-threonine [cytoplasm]. antiport: H+ vs L-threonine [c]<=>[m] (reversible), encoded by SIT1.
- H+ [mitochondrion] + L-threonine [cytoplasm] + 0.808999 prot_W0T5P5 [cytoplasm] => H+ [cytoplasm] + L-threonine [mitochondrion]. antiport: H+ vs L-threonine [c]<=>[m], encoded by ARN1.
- H+ [cytoplasm] + L-threonine [mitochondrion] + 0.808999 prot_W0T5P5 [cytoplasm] => H+ [mitochondrion] + L-threonine [cytoplasm]. antiport: H+ vs L-threonine [c]<=>[m] (reversible), encoded by ARN1.
- H+ [mitochondrion] + L-threonine [cytoplasm] + 41.1148 prot_W0T9M2 [cytoplasm] => H+ [cytoplasm] + L-threonine [mitochondrion]. antiport: H+ vs L-threonine [c]<=>[m], encoded by TPO1.
- H+ [cytoplasm] + L-threonine [mitochondrion] + 41.1148 prot_W0T9M2 [cytoplasm] => H+ [mitochondrion] + L-threonine [cytoplasm]. antiport: H+ vs L-threonine [c]<=>[m] (reversible), encoded by TPO1.
- H+ [mitochondrion] + L-threonine [cytoplasm] + 440.245 prot_W0T5W3 [cytoplasm] => H+ [cytoplasm] + L-threonine [mitochondrion]. antiport: H+ vs L-threonine [c]<=>[m], encoded by TPO3.
- H+ [cytoplasm] + L-threonine [mitochondrion] + 440.245 prot_W0T5W3 [cytoplasm] => H+ [mitochondrion] + L-threonine [cytoplasm]. antiport: H+ vs L-threonine [c]<=>[m] (reversible), encoded by TPO3.
- H+ [mitochondrion] + L-threonine [cytoplasm] + 6.45272 prot_W0T934 [cytoplasm] => H+ [cytoplasm] + L-threonine [mitochondrion]. antiport: H+ vs L-threonine [c]<=>[m], encoded by VBA1.
- H+ [cytoplasm] + L-threonine [mitochondrion] + 6.45272 prot_W0T934 [cytoplasm] => H+ [mitochondrion] + L-threonine [cytoplasm]. antiport: H+ vs L-threonine [c]<=>[m] (reversible), encoded by VBA1.
- H+ [mitochondrion] + L-threonine [cytoplasm] + 44.104 prot_W0TAP3 [cytoplasm] => H+ [cytoplasm] + L-threonine [mitochondrion]. antiport: H+ vs L-threonine [c]<=>[m], encoded by fnx1.
- H+ [cytoplasm] + L-threonine [mitochondrion] + 44.104 prot_W0TAP3 [cytoplasm] => H+ [mitochondrion] + L-threonine [cytoplasm]. antiport: H+ vs L-threonine [c]<=>[m] (reversible), encoded by fnx1.
- H+ [mitochondrion] + L-threonine [cytoplasm] + 37.2178 prot_W0TCQ2 [cytoplasm] => H+ [cytoplasm] + L-threonine [mitochondrion]. antiport: H+ vs L-threonine [c]<=>[m], encoded by fnx1.
- H+ [cytoplasm] + L-threonine [mitochondrion] + 37.2178 prot_W0TCQ2 [cytoplasm] => H+ [mitochondrion] + L-threonine [cytoplasm]. antiport: H+ vs L-threonine [c]<=>[m] (reversible), encoded by fnx1.
- H+ [mitochondrion] + L-threonine [cytoplasm] + 7.29564 prot_W0T2J4 [cytoplasm] => H+ [cytoplasm] + L-threonine [mitochondrion]. antiport: H+ vs L-threonine [c]<=>[m], encoded by ARN2.
- H+ [cytoplasm] + L-threonine [mitochondrion] + 7.29564 prot_W0T2J4 [cytoplasm] => H+ [mitochondrion] + L-threonine [cytoplasm]. antiport: H+ vs L-threonine [c]<=>[m] (reversible), encoded by ARN2.
- H+ [mitochondrion] + L-threonine [cytoplasm] + 1.89996 prot_W0T243 [cytoplasm] => H+ [cytoplasm] + L-threonine [mitochondrion]. antiport: H+ vs L-threonine [c]<=>[m], encoded by ARN2.
- H+ [cytoplasm] + L-threonine [mitochondrion] + 1.89996 prot_W0T243 [cytoplasm] => H+ [mitochondrion] + L-threonine [cytoplasm]. antiport: H+ vs L-threonine [c]<=>[m] (reversible), encoded by ARN2.
- H+ [mitochondrion] + L-threonine [cytoplasm] + 1.57052 prot_W0TBB2 [cytoplasm] => H+ [cytoplasm] + L-threonine [mitochondrion]. antiport: H+ vs L-threonine [c]<=>[m], encoded by ARN2.
- H+ [cytoplasm] + L-threonine [mitochondrion] + 1.57052 prot_W0TBB2 [cytoplasm] => H+ [mitochondrion] + L-threonine [cytoplasm]. antiport: H+ vs L-threonine [c]<=>[m] (reversible), encoded by ARN2.
- H+ [mitochondrion] + L-threonine [cytoplasm] + 2.95095 prot_W0T6J6 [cytoplasm] => H+ [cytoplasm] + L-threonine [mitochondrion]. antiport: H+ vs L-threonine [c]<=>[m], encoded by DTR1.
- H+ [cytoplasm] + L-threonine [mitochondrion] + 2.95095 prot_W0T6J6 [cytoplasm] => H+ [mitochondrion] + L-threonine [cytoplasm]. antiport: H+ vs L-threonine [c]<=>[m] (reversible), encoded by DTR1.
- H+ [mitochondrion] + L-threonine [cytoplasm] + 81.7603 prot_W0TCW3 [cytoplasm] => H+ [cytoplasm] + L-threonine [mitochondrion]. antiport: H+ vs L-threonine [c]<=>[m], encoded by GEX1.
- H+ [cytoplasm] + L-threonine [mitochondrion] + 81.7603 prot_W0TCW3 [cytoplasm] => H+ [mitochondrion] + L-threonine [cytoplasm]. antiport: H+ vs L-threonine [c]<=>[m] (reversible), encoded by GEX1.
- H+ [mitochondrion] + L-threonine [cytoplasm] + 148.59 prot_W0TFH6 [cytoplasm] => H+ [cytoplasm] + L-threonine [mitochondrion]. antiport: H+ vs L-threonine [c]<=>[m], encoded by HOL1.
- H+ [cytoplasm] + L-threonine [mitochondrion] + 148.59 prot_W0TFH6 [cytoplasm] => H+ [mitochondrion] + L-threonine [cytoplasm]. antiport: H+ vs L-threonine [c]<=>[m] (reversible), encoded by HOL1.
- H+ [mitochondrion] + L-threonine [cytoplasm] + 33.6204 prot_W0T477 [cytoplasm] => H+ [cytoplasm] + L-threonine [mitochondrion]. antiport: H+ vs L-threonine [c]<=>[m], encoded by KLMA_10009.
- H+ [cytoplasm] + L-threonine [mitochondrion] + 33.6204 prot_W0T477 [cytoplasm] => H+ [mitochondrion] + L-threonine [cytoplasm]. antiport: H+ vs L-threonine [c]<=>[m] (reversible), encoded by KLMA_10009.
- H+ [extracellular] + L-threonine [cytoplasm] + 0.882271 prot_W0TGJ9 [cytoplasm] => H+ [cytoplasm] + L-threonine [extracellular]. antiport: H+ vs L-threonine [e]<=>[c], encoded by AQR1.
- H+ [extracellular] + L-threonine [extracellular] + 3.82792 prot_W0T928 [cytoplasm] => H+ [cytoplasm] + L-threonine [cytoplasm]. symport: H+, L-threonine [e]=>[c], encoded by BIO5.
- H+ [extracellular] + L-threonine [cytoplasm] => H+ [cytoplasm] + L-threonine [extracellular]. antiport: H+ vs L-threonine [e]<=>[c], encoded by KLMA_30001.
- H+ [extracellular] + L-threonine [extracellular] + 3.75342 prot_W0TES8 [cytoplasm] => H+ [cytoplasm] + L-threonine [cytoplasm]. symport: H+, L-threonine [e]=>[c], encoded by BIO5.
- H+ [extracellular] + L-threonine [cytoplasm] => H+ [cytoplasm] + L-threonine [extracellular]. antiport: H+ vs L-threonine [e]<=>[c], encoded by KLMA_50001.
- H+ [extracellular] + L-threonine [extracellular] + 5.9071 prot_W0T3V7 [cytoplasm] => H+ [cytoplasm] + L-threonine [cytoplasm]. symport: H+, L-threonine [e]=>[c], encoded by CAN1.
- H+ [extracellular] + L-threonine [cytoplasm] + 10.3896 prot_W0TDU6 [cytoplasm] => H+ [cytoplasm] + L-threonine [extracellular]. antiport: H+ vs L-threonine [e]<=>[c], encoded by KLMA_50327.
- H+ [extracellular] + L-threonine [extracellular] + 16.9912 prot_W0TDE1 [cytoplasm] => H+ [cytoplasm] + L-threonine [cytoplasm]. symport: H+, L-threonine [e]=>[c], encoded by DIP5.
- H+ [extracellular] + L-threonine [cytoplasm] + 10.9349 prot_A0A1L7LME2 [cytoplasm] => H+ [cytoplasm] + L-threonine [extracellular]. antiport: H+ vs L-threonine [e]<=>[c], encoded by KLMA_60558.
- H+ [extracellular] + L-threonine [extracellular] + 1.42823 prot_W0T5C5 [cytoplasm] => H+ [cytoplasm] + L-threonine [cytoplasm]. symport: H+, L-threonine [e]=>[c], encoded by GAP1.
- H+ [extracellular] + L-threonine [cytoplasm] + 11.793 prot_W0TIA2 [cytoplasm] => H+ [cytoplasm] + L-threonine [extracellular]. antiport: H+ vs L-threonine [e]<=>[c], encoded by KLMA_70001.
- H+ [extracellular] + L-threonine [extracellular] + 5.72198 prot_W0T3S0 [cytoplasm] => H+ [cytoplasm] + L-threonine [cytoplasm]. symport: H+, L-threonine [e]=>[c], encoded by GNP1.
- H+ [extracellular] + L-threonine [cytoplasm] + 0.98337 prot_W0T9S1 [cytoplasm] => H+ [cytoplasm] + L-threonine [extracellular]. antiport: H+ vs L-threonine [e]<=>[c], encoded by MUP1.
- H+ [extracellular] + L-threonine [extracellular] + 256.839 prot_W0TG91 [cytoplasm] => H+ [cytoplasm] + L-threonine [cytoplasm]. symport: H+, L-threonine [e]=>[c], encoded by HIP1.
- H+ [extracellular] + L-threonine [cytoplasm] + 2.4945 prot_W0T8K7 [cytoplasm] => H+ [cytoplasm] + L-threonine [extracellular]. antiport: H+ vs L-threonine [e]<=>[c], encoded by MUP1.
- H+ [extracellular] + L-threonine [extracellular] + 7.06928 prot_W0TCJ0 [cytoplasm] => H+ [cytoplasm] + L-threonine [cytoplasm]. symport: H+, L-threonine [e]=>[c], encoded by HNM1.
- H+ [extracellular] + L-threonine [cytoplasm] + 32.2972 prot_W0TGF6 [cytoplasm] => H+ [cytoplasm] + L-threonine [extracellular]. antiport: H+ vs L-threonine [e]<=>[c], encoded by MUP3.
- H+ [extracellular] + L-threonine [extracellular] + 8.18072 prot_W0T6K7 [cytoplasm] => H+ [cytoplasm] + L-threonine [cytoplasm]. symport: H+, L-threonine [e]=>[c], encoded by LYP1.
- H+ [extracellular] + L-threonine [cytoplasm] + 104.797 prot_W0TB88 [cytoplasm] => H+ [cytoplasm] + L-threonine [extracellular]. antiport: H+ vs L-threonine [e]<=>[c], encoded by QDR3.
- H+ [extracellular] + L-threonine [extracellular] + 32.2972 prot_W0TGF6 [cytoplasm] => H+ [cytoplasm] + L-threonine [cytoplasm]. symport: H+, L-threonine [e]=>[c], encoded by MUP3.
- H+ [extracellular] + L-threonine [cytoplasm] + 0.926215 prot_W0T9S7 [cytoplasm] => H+ [cytoplasm] + L-threonine [extracellular]. antiport: H+ vs L-threonine [e]<=>[c], encoded by SIT1.
- H+ [extracellular] + L-threonine [extracellular] + 1.81148 prot_W0TEJ5 [cytoplasm] => H+ [cytoplasm] + L-threonine [cytoplasm]. symport: H+, L-threonine [e]=>[c], encoded by AGP2.
- H+ [extracellular] + L-threonine [cytoplasm] + 0.808999 prot_W0T5P5 [cytoplasm] => H+ [cytoplasm] + L-threonine [extracellular]. antiport: H+ vs L-threonine [e]<=>[c], encoded by ARN1.
- H+ [extracellular] + L-threonine [extracellular] + 3.13332 prot_W0T6T5 [cytoplasm] => H+ [cytoplasm] + L-threonine [cytoplasm]. symport: H+, L-threonine [e]=>[c], encoded by PUT4.
- H+ [extracellular] + L-threonine [cytoplasm] + 41.1148 prot_W0T9M2 [cytoplasm] => H+ [cytoplasm] + L-threonine [extracellular]. antiport: H+ vs L-threonine [e]<=>[c], encoded by TPO1.
- H+ [extracellular] + L-threonine [extracellular] + 34.1073 prot_W0TD04 [cytoplasm] => H+ [cytoplasm] + L-threonine [cytoplasm]. symport: H+, L-threonine [e]=>[c], encoded by PUT4.
- H+ [extracellular] + L-threonine [cytoplasm] + 440.245 prot_W0T5W3 [cytoplasm] => H+ [cytoplasm] + L-threonine [extracellular]. antiport: H+ vs L-threonine [e]<=>[c], encoded by TPO3.
- H+ [extracellular] + L-threonine [extracellular] + 28.3891 prot_W0TDL3 [cytoplasm] => H+ [cytoplasm] + L-threonine [cytoplasm]. symport: H+, L-threonine [e]=>[c], encoded by SAM3.
- H+ [extracellular] + L-threonine [cytoplasm] + 6.45272 prot_W0T934 [cytoplasm] => H+ [cytoplasm] + L-threonine [extracellular]. antiport: H+ vs L-threonine [e]<=>[c], encoded by VBA1.
- H+ [extracellular] + L-threonine [extracellular] + 6.07839 prot_W0T7P4 [cytoplasm] => H+ [cytoplasm] + L-threonine [cytoplasm]. symport: H+, L-threonine [e]=>[c], encoded by SSY1.
- H+ [extracellular] + L-threonine [cytoplasm] + 44.104 prot_W0TAP3 [cytoplasm] => H+ [cytoplasm] + L-threonine [extracellular]. antiport: H+ vs L-threonine [e]<=>[c], encoded by fnx1.
- H+ [extracellular] + L-threonine [extracellular] + 3.09373 prot_W0TEB7 [cytoplasm] => H+ [cytoplasm] + L-threonine [cytoplasm]. symport: H+, L-threonine [e]=>[c], encoded by SSY1.
- H+ [extracellular] + L-threonine [cytoplasm] + 37.2178 prot_W0TCQ2 [cytoplasm] => H+ [cytoplasm] + L-threonine [extracellular]. antiport: H+ vs L-threonine [e]<=>[c], encoded by fnx1.
- H+ [extracellular] + L-threonine [extracellular] + 1.27244 prot_W0T7S5 [cytoplasm] => H+ [cytoplasm] + L-threonine [cytoplasm]. symport: H+, L-threonine [e]=>[c], encoded by TAT2.
- H+ [extracellular] + L-threonine [cytoplasm] + 7.29564 prot_W0T2J4 [cytoplasm] => H+ [cytoplasm] + L-threonine [extracellular]. antiport: H+ vs L-threonine [e]<=>[c], encoded by ARN2.
- H+ [extracellular] + L-threonine [extracellular] + 0.489774 prot_W0T4N3 [cytoplasm] => H+ [cytoplasm] + L-threonine [cytoplasm]. symport: H+, L-threonine [e]=>[c], encoded by TPO5.
- H+ [extracellular] + L-threonine [cytoplasm] + 1.89996 prot_W0T243 [cytoplasm] => H+ [cytoplasm] + L-threonine [extracellular]. antiport: H+ vs L-threonine [e]<=>[c], encoded by ARN2.
- H+ [extracellular] + L-threonine [extracellular] + 5.30792 prot_W0TF18 [cytoplasm] => H+ [cytoplasm] + L-threonine [cytoplasm]. symport: H+, L-threonine [e]=>[c], encoded by UGA4.
- H+ [extracellular] + L-threonine [cytoplasm] + 1.57052 prot_W0TBB2 [cytoplasm] => H+ [cytoplasm] + L-threonine [extracellular]. antiport: H+ vs L-threonine [e]<=>[c], encoded by ARN2.
- H+ [extracellular] + L-threonine [extracellular] + 0.534297 prot_W0TFC5 [cytoplasm] => H+ [cytoplasm] + L-threonine [cytoplasm]. symport: H+, L-threonine [e]=>[c], encoded by UGA4.
- H+ [extracellular] + L-threonine [cytoplasm] + 2.95095 prot_W0T6J6 [cytoplasm] => H+ [cytoplasm] + L-threonine [extracellular]. antiport: H+ vs L-threonine [e]<=>[c], encoded by DTR1.
- H+ [extracellular] + L-threonine [extracellular] + 8.93749 prot_W0TGZ3 [cytoplasm] => H+ [cytoplasm] + L-threonine [cytoplasm]. symport: H+, L-threonine [e]=>[c], encoded by UGA4.
- H+ [extracellular] + L-threonine [cytoplasm] + 81.7603 prot_W0TCW3 [cytoplasm] => H+ [cytoplasm] + L-threonine [extracellular]. antiport: H+ vs L-threonine [e]<=>[c], encoded by GEX1.
- H+ [extracellular] + L-threonine [extracellular] + 0.820226 prot_W0T6K2 [cytoplasm] => H+ [cytoplasm] + L-threonine [cytoplasm]. symport: H+, L-threonine [e]=>[c], encoded by AVT2.
- H+ [extracellular] + L-threonine [cytoplasm] + 148.59 prot_W0TFH6 [cytoplasm] => H+ [cytoplasm] + L-threonine [extracellular]. antiport: H+ vs L-threonine [e]<=>[c], encoded by HOL1.
- H+ [extracellular] + L-threonine [extracellular] + 14.8162 prot_W0TFM9 [cytoplasm] => H+ [cytoplasm] + L-threonine [cytoplasm]. symport: H+, L-threonine [e]=>[c], encoded by mtr.
- H+ [extracellular] + L-threonine [cytoplasm] + 33.6204 prot_W0T477 [cytoplasm] => H+ [cytoplasm] + L-threonine [extracellular]. antiport: H+ vs L-threonine [e]<=>[c], encoded by KLMA_10009.
- H+ [extracellular] + L-threonine [extracellular] + 42.6027 prot_W0TF62 [cytoplasm] => H+ [cytoplasm] + L-threonine [cytoplasm]. symport: H+, L-threonine [e]=>[c], encoded by AVT3.
- H+ [extracellular] + L-threonine [extracellular] + 9.43979 prot_W0TK55 [cytoplasm] => H+ [cytoplasm] + L-threonine [cytoplasm]. symport: H+, L-threonine [e]=>[c], encoded by AVT4.
- H+ [extracellular] + L-threonine [extracellular] + 1.48492 prot_W0TF65 [cytoplasm] => H+ [cytoplasm] + L-threonine [cytoplasm]. symport: H+, L-threonine [e]=>[c], encoded by AVT6.
- H+ [extracellular] + L-threonine [extracellular] + 0.944601 prot_W0THA1 [cytoplasm] => H+ [cytoplasm] + L-threonine [cytoplasm]. symport: H+, L-threonine [e]=>[c], encoded by AVT7.
- H+ [extracellular] + L-threonine [extracellular] + 5.76885 prot_W0T933 [cytoplasm] => H+ [cytoplasm] + L-threonine [cytoplasm]. symport: H+, L-threonine [e]=>[c], encoded by BAP3.
- H+ [extracellular] + L-threonine [extracellular] + 4.33906 prot_W0T241 [cytoplasm] => H+ [cytoplasm] + L-threonine [cytoplasm]. symport: H+, L-threonine [e]=>[c], encoded by BIO5.
- H+ [cytoplasm] + L-threonine [extracellular] + 0.882271 prot_W0TGJ9 [cytoplasm] => H+ [extracellular] + L-threonine [cytoplasm]. antiport: H+ vs L-threonine [e]<=>[c] (reversible), encoded by AQR1.
- H+ [cytoplasm] + L-threonine [extracellular] => H+ [extracellular] + L-threonine [cytoplasm]. antiport: H+ vs L-threonine [e]<=>[c] (reversible), encoded by KLMA_30001.
- H+ [cytoplasm] + L-threonine [extracellular] => H+ [extracellular] + L-threonine [cytoplasm]. antiport: H+ vs L-threonine [e]<=>[c] (reversible), encoded by KLMA_50001.
- H+ [cytoplasm] + L-threonine [extracellular] + 10.3896 prot_W0TDU6 [cytoplasm] => H+ [extracellular] + L-threonine [cytoplasm]. antiport: H+ vs L-threonine [e]<=>[c] (reversible), encoded by KLMA_50327.
- H+ [cytoplasm] + L-threonine [extracellular] + 10.9349 prot_A0A1L7LME2 [cytoplasm] => H+ [extracellular] + L-threonine [cytoplasm]. antiport: H+ vs L-threonine [e]<=>[c] (reversible), encoded by KLMA_60558.
- H+ [cytoplasm] + L-threonine [extracellular] + 11.793 prot_W0TIA2 [cytoplasm] => H+ [extracellular] + L-threonine [cytoplasm]. antiport: H+ vs L-threonine [e]<=>[c] (reversible), encoded by KLMA_70001.
- H+ [cytoplasm] + L-threonine [extracellular] + 0.98337 prot_W0T9S1 [cytoplasm] => H+ [extracellular] + L-threonine [cytoplasm]. antiport: H+ vs L-threonine [e]<=>[c] (reversible), encoded by MUP1.
- H+ [cytoplasm] + L-threonine [extracellular] + 2.4945 prot_W0T8K7 [cytoplasm] => H+ [extracellular] + L-threonine [cytoplasm]. antiport: H+ vs L-threonine [e]<=>[c] (reversible), encoded by MUP1.
- H+ [cytoplasm] + L-threonine [extracellular] + 32.2972 prot_W0TGF6 [cytoplasm] => H+ [extracellular] + L-threonine [cytoplasm]. antiport: H+ vs L-threonine [e]<=>[c] (reversible), encoded by MUP3.
- H+ [cytoplasm] + L-threonine [extracellular] + 104.797 prot_W0TB88 [cytoplasm] => H+ [extracellular] + L-threonine [cytoplasm]. antiport: H+ vs L-threonine [e]<=>[c] (reversible), encoded by QDR3.
- H+ [cytoplasm] + L-threonine [extracellular] + 0.926215 prot_W0T9S7 [cytoplasm] => H+ [extracellular] + L-threonine [cytoplasm]. antiport: H+ vs L-threonine [e]<=>[c] (reversible), encoded by SIT1.
- H+ [cytoplasm] + L-threonine [extracellular] + 0.808999 prot_W0T5P5 [cytoplasm] => H+ [extracellular] + L-threonine [cytoplasm]. antiport: H+ vs L-threonine [e]<=>[c] (reversible), encoded by ARN1.
- H+ [cytoplasm] + L-threonine [extracellular] + 41.1148 prot_W0T9M2 [cytoplasm] => H+ [extracellular] + L-threonine [cytoplasm]. antiport: H+ vs L-threonine [e]<=>[c] (reversible), encoded by TPO1.
- H+ [cytoplasm] + L-threonine [extracellular] + 440.245 prot_W0T5W3 [cytoplasm] => H+ [extracellular] + L-threonine [cytoplasm]. antiport: H+ vs L-threonine [e]<=>[c] (reversible), encoded by TPO3.
- H+ [cytoplasm] + L-threonine [extracellular] + 6.45272 prot_W0T934 [cytoplasm] => H+ [extracellular] + L-threonine [cytoplasm]. antiport: H+ vs L-threonine [e]<=>[c] (reversible), encoded by VBA1.
- H+ [cytoplasm] + L-threonine [extracellular] + 44.104 prot_W0TAP3 [cytoplasm] => H+ [extracellular] + L-threonine [cytoplasm]. antiport: H+ vs L-threonine [e]<=>[c] (reversible), encoded by fnx1.
- H+ [cytoplasm] + L-threonine [extracellular] + 37.2178 prot_W0TCQ2 [cytoplasm] => H+ [extracellular] + L-threonine [cytoplasm]. antiport: H+ vs L-threonine [e]<=>[c] (reversible), encoded by fnx1.
- H+ [cytoplasm] + L-threonine [extracellular] + 7.29564 prot_W0T2J4 [cytoplasm] => H+ [extracellular] + L-threonine [cytoplasm]. antiport: H+ vs L-threonine [e]<=>[c] (reversible), encoded by ARN2.
- H+ [cytoplasm] + L-threonine [extracellular] + 1.89996 prot_W0T243 [cytoplasm] => H+ [extracellular] + L-threonine [cytoplasm]. antiport: H+ vs L-threonine [e]<=>[c] (reversible), encoded by ARN2.
- H+ [cytoplasm] + L-threonine [extracellular] + 1.57052 prot_W0TBB2 [cytoplasm] => H+ [extracellular] + L-threonine [cytoplasm]. antiport: H+ vs L-threonine [e]<=>[c] (reversible), encoded by ARN2.
- H+ [cytoplasm] + L-threonine [extracellular] + 2.95095 prot_W0T6J6 [cytoplasm] => H+ [extracellular] + L-threonine [cytoplasm]. antiport: H+ vs L-threonine [e]<=>[c] (reversible), encoded by DTR1.
- H+ [cytoplasm] + L-threonine [extracellular] + 81.7603 prot_W0TCW3 [cytoplasm] => H+ [extracellular] + L-threonine [cytoplasm]. antiport: H+ vs L-threonine [e]<=>[c] (reversible), encoded by GEX1.
- H+ [cytoplasm] + L-threonine [extracellular] + 148.59 prot_W0TFH6 [cytoplasm] => H+ [extracellular] + L-threonine [cytoplasm]. antiport: H+ vs L-threonine [e]<=>[c] (reversible), encoded by HOL1.
- H+ [cytoplasm] + L-threonine [extracellular] + 33.6204 prot_W0T477 [cytoplasm] => H+ [extracellular] + L-threonine [cytoplasm]. antiport: H+ vs L-threonine [e]<=>[c] (reversible), encoded by KLMA_10009.
- H+ [extracellular] + L-tryptophan [extracellular] + 1.29476 prot_W0TF03 [cytoplasm] => H+ [cytoplasm] + L-tryptophan [cytoplasm]. symport: H+, L-tryptophan [e]=>[c], encoded by AGP1.
- H+ [extracellular] + L-tryptophan [cytoplasm] + 0.686847 prot_W0TGJ9 [cytoplasm] => H+ [cytoplasm] + L-tryptophan [extracellular]. antiport: H+ vs L-tryptophan [e]<=>[c] (reversible), encoded by AQR1.
- H+ [extracellular] + L-tryptophan [extracellular] + 2.29216 prot_W0T241 [cytoplasm] => H+ [cytoplasm] + L-tryptophan [cytoplasm]. symport: H+, L-tryptophan [e]=>[c], encoded by BIO5.
- H+ [extracellular] + L-tryptophan [cytoplasm] => H+ [cytoplasm] + L-tryptophan [extracellular]. antiport: H+ vs L-tryptophan [e]<=>[c] (reversible), encoded by KLMA_30001.
- H+ [extracellular] + L-tryptophan [extracellular] + 2.72662 prot_W0T928 [cytoplasm] => H+ [cytoplasm] + L-tryptophan [cytoplasm]. symport: H+, L-tryptophan [e]=>[c], encoded by BIO5.
- H+ [extracellular] + L-tryptophan [cytoplasm] => H+ [cytoplasm] + L-tryptophan [extracellular]. antiport: H+ vs L-tryptophan [e]<=>[c] (reversible), encoded by KLMA_50001.
- H+ [extracellular] + L-tryptophan [extracellular] + 2.08152 prot_W0TES8 [cytoplasm] => H+ [cytoplasm] + L-tryptophan [cytoplasm]. symport: H+, L-tryptophan [e]=>[c], encoded by BIO5.
- H+ [extracellular] + L-tryptophan [cytoplasm] + 3.77843 prot_A0A1L7LME2 [cytoplasm] => H+ [cytoplasm] + L-tryptophan [extracellular]. antiport: H+ vs L-tryptophan [e]<=>[c] (reversible), encoded by KLMA_60558.
- H+ [extracellular] + L-tryptophan [extracellular] + 3.43941 prot_W0T3V7 [cytoplasm] => H+ [cytoplasm] + L-tryptophan [cytoplasm]. symport: H+, L-tryptophan [e]=>[c], encoded by CAN1.
- H+ [extracellular] + L-tryptophan [cytoplasm] + 4.44515 prot_W0TIA2 [cytoplasm] => H+ [cytoplasm] + L-tryptophan [extracellular]. antiport: H+ vs L-tryptophan [e]<=>[c] (reversible), encoded by KLMA_70001.
- H+ [extracellular] + L-tryptophan [extracellular] + 12.0088 prot_W0TDE1 [cytoplasm] => H+ [cytoplasm] + L-tryptophan [cytoplasm]. symport: H+, L-tryptophan [e]=>[c], encoded by DIP5.
- H+ [extracellular] + L-tryptophan [cytoplasm] + 0.748947 prot_W0T9S1 [cytoplasm] => H+ [cytoplasm] + L-tryptophan [extracellular]. antiport: H+ vs L-tryptophan [e]<=>[c] (reversible), encoded by MUP1.
- H+ [extracellular] + L-tryptophan [extracellular] + 1.0708 prot_W0T5C5 [cytoplasm] => H+ [cytoplasm] + L-tryptophan [cytoplasm]. symport: H+, L-tryptophan [e]=>[c], encoded by GAP1.
- H+ [extracellular] + L-tryptophan [cytoplasm] + 1.51307 prot_W0T8K7 [cytoplasm] => H+ [cytoplasm] + L-tryptophan [extracellular]. antiport: H+ vs L-tryptophan [e]<=>[c] (reversible), encoded by MUP1.
- H+ [extracellular] + L-tryptophan [extracellular] + 3.88792 prot_W0T3S0 [cytoplasm] => H+ [cytoplasm] + L-tryptophan [cytoplasm]. symport: H+, L-tryptophan [e]=>[c], encoded by GNP1.
- H+ [extracellular] + L-tryptophan [cytoplasm] + 6.59511 prot_W0TGF6 [cytoplasm] => H+ [cytoplasm] + L-tryptophan [extracellular]. antiport: H+ vs L-tryptophan [e]<=>[c] (reversible), encoded by MUP3.
- H+ [extracellular] + L-tryptophan [extracellular] + 311.485 prot_W0TG91 [cytoplasm] => H+ [cytoplasm] + L-tryptophan [cytoplasm]. symport: H+, L-tryptophan [e]=>[c], encoded by HIP1.
- H+ [extracellular] + L-tryptophan [cytoplasm] + 27.2211 prot_W0TB88 [cytoplasm] => H+ [cytoplasm] + L-tryptophan [extracellular]. antiport: H+ vs L-tryptophan [e]<=>[c] (reversible), encoded by QDR3.
- H+ [extracellular] + L-tryptophan [extracellular] + 5.64874 prot_W0TCJ0 [cytoplasm] => H+ [cytoplasm] + L-tryptophan [cytoplasm]. symport: H+, L-tryptophan [e]=>[c], encoded by HNM1.
- H+ [extracellular] + L-tryptophan [cytoplasm] + 15.1746 prot_W0TDL3 [cytoplasm] => H+ [cytoplasm] + L-tryptophan [extracellular]. antiport: H+ vs L-tryptophan [e]<=>[c] (reversible), encoded by SAM3.
- H+ [extracellular] + L-tryptophan [extracellular] + 6.50008 prot_W0T6K7 [cytoplasm] => H+ [cytoplasm] + L-tryptophan [cytoplasm]. symport: H+, L-tryptophan [e]=>[c], encoded by LYP1.
- H+ [extracellular] + L-tryptophan [cytoplasm] + 1.08457 prot_W0T7S5 [cytoplasm] => H+ [cytoplasm] + L-tryptophan [extracellular]. antiport: H+ vs L-tryptophan [e]<=>[c] (reversible), encoded by TAT2.
- H+ [extracellular] + L-tryptophan [extracellular] + 1.54208 prot_W0TEJ5 [cytoplasm] => H+ [cytoplasm] + L-tryptophan [cytoplasm]. symport: H+, L-tryptophan [e]=>[c], encoded by AGP2.
- H+ [extracellular] + L-tryptophan [cytoplasm] + 3.68546 prot_W0T933 [cytoplasm] => H+ [cytoplasm] + L-tryptophan [extracellular]. antiport: H+ vs L-tryptophan [e]<=>[c] (reversible), encoded by BAP3.
- H+ [extracellular] + L-tryptophan [extracellular] + 1.51307 prot_W0T8K7 [cytoplasm] => H+ [cytoplasm] + L-tryptophan [cytoplasm]. symport: H+, L-tryptophan [e]=>[c], encoded by MUP1.
- H+ [extracellular] + L-tryptophan [cytoplasm] + 29.1968 prot_W0T9M2 [cytoplasm] => H+ [cytoplasm] + L-tryptophan [extracellular]. antiport: H+ vs L-tryptophan [e]<=>[c] (reversible), encoded by TPO1.
- H+ [extracellular] + L-tryptophan [extracellular] + 6.59511 prot_W0TGF6 [cytoplasm] => H+ [cytoplasm] + L-tryptophan [cytoplasm]. symport: H+, L-tryptophan [e]=>[c], encoded by MUP3.
- H+ [extracellular] + L-tryptophan [cytoplasm] + 535.841 prot_W0T5W3 [cytoplasm] => H+ [cytoplasm] + L-tryptophan [extracellular]. antiport: H+ vs L-tryptophan [e]<=>[c] (reversible), encoded by TPO3.
- H+ [extracellular] + L-tryptophan [extracellular] + 2.0962 prot_W0T6T5 [cytoplasm] => H+ [cytoplasm] + L-tryptophan [cytoplasm]. symport: H+, L-tryptophan [e]=>[c], encoded by PUT4.
- H+ [extracellular] + L-tryptophan [cytoplasm] + 5.99826 prot_W0T934 [cytoplasm] => H+ [cytoplasm] + L-tryptophan [extracellular]. antiport: H+ vs L-tryptophan [e]<=>[c] (reversible), encoded by VBA1.
- H+ [extracellular] + L-tryptophan [extracellular] + 21.8171 prot_W0TD04 [cytoplasm] => H+ [cytoplasm] + L-tryptophan [cytoplasm]. symport: H+, L-tryptophan [e]=>[c], encoded by PUT4.
- H+ [extracellular] + L-tryptophan [cytoplasm] + 35.1129 prot_W0TAP3 [cytoplasm] => H+ [cytoplasm] + L-tryptophan [extracellular]. antiport: H+ vs L-tryptophan [e]<=>[c] (reversible), encoded by fnx1.
- H+ [extracellular] + L-tryptophan [extracellular] + 15.1746 prot_W0TDL3 [cytoplasm] => H+ [cytoplasm] + L-tryptophan [cytoplasm]. symport: H+, L-tryptophan [e]=>[c], encoded by SAM3.